Quorum sensing - Staphylococcus aureus subsp. aureus SA40 (CA-MRSA)
KEGG pathway saus02024
Organism: Staphylococcus aureus subsp. aureus SA40 (CA-MRSA) (Prokaryotes > Bacteria > Bacilli > Staphylococcus)
Projected from a reference pathway through KEGG orthologs, so not all of it need apply to this organism.
Class: Cellular Processes > Cellular community - prokaryotes

Quorum sensing (QS) is a regulatory system that allows bacteria to share information about cell density and adjust gene expression accordingly. All QS bacteria produce and release chemical signal molecules called autoinducers (AIs) that increase in concentration as a function of cell density. The most commonly studied AIs belong to one of the following three categories: acylated homoserine lactones, also referred to as AI-1, used by Gram-negative bacteria; peptide signals, used by Gram-positive bacteria; and AI-2, used by both Gram-negative and Gram-positive bacteria. QS can be divided into at least 4 steps: production of AIs by the bacterial cell; release of AIs, either actively or passively, into the surrounding environment; recognition of AIs by specific receptors; and leading to changes in gene regulation once they exceed a threshold concentration. The processes controlled by QS include virulence, competence, conjugation, antibiotic production, motility, sporulation, and biofilm formation.

## Interactions and regulation (reference wiring, genes placed by orthology)
  Key: -> activation, -| inhibition, => induced expression, =| repressed expression, --- binding, -+- dissociation, ..> indirect effect, -/- lost interaction, ... state change.
  agrD is linked to agrC via AIP-1/AIP-2/AIP-3
  agrC -> agrA (phosphorylation)
  agrA => agrA; agrC; agrD; agrB; hld; SA40_1044 [psmB]/SA40_1045 [psmB]
  luxS is linked to R-THMF (relation type not given)
  agrB is linked to agrC via GBAP
  agrA => sspA/SA40_2350 [sspA]

## Genes
  luxS (SA40_1893): autoinducer-2 production protein [K07173; EC 4.4.1.21]
  hfq (SA40_1176): protein Hfq [K03666]
  trpE (SA40_1244): anthranilate synthase component I [K01657; EC 4.1.3.27]
  trpG (SA40_1245): anthranilate synthase component II [K01658; EC 4.1.3.27]
  kdpE (SA40_1837): response regulator protein [K07667]
  fadE (SA40_0190): putative acyl-CoA synthetase [K01897; EC 6.2.1.3]
  SA40_0515: putative AMP-binding enzyme [K01897; EC 6.2.1.3]
  ribD (SA40_1631): bifunctional riboflavin biosynthesis protein [K11752; EC 3.5.4.26, 1.1.1.193]
  SA40_0560: putative membrane protein [K09936]
  agrD (SA40_1793): autoinducer peptide precursor [K07800]
  agrB (SA40_1792): putative autoinducer processing protein [K07813]
  agrC (SA40_1794): autoinducer sensor AgrC [K07706; EC 2.7.13.3]
  agrA (SA40_1795): accessory gene regulator protein A [K07707]
  hld (SA40_1791): delta-hemolysin precursor [K11039]
  SA40_1044: antibacterial protein [K20337]
  SA40_1045: antibacterial protein [K20337]
  rot (SA40_1624): repressor of toxins [K20338]
  SA40_0856: transport system extracellular binding lipoprotein [K15580]
  oppB (SA40_0852): putative oligopeptide transport system permease protein [K15581]
  oppC (SA40_0853): putative oligopeptide transport system permease protein [K15582]
  oppD (SA40_0854): putative oligopeptide transport ATP-binding protein [K15583]
  oppF (SA40_0855): putative oligopeptide transport ATP-binding protein [K10823]
  rlp (SA40_0165): RGD-containing lipoprotein [K02035]
  SA40_0193: putative extracellular solute-binding lipoprotein [K02035]
  SA40_0857: transport system extracellular binding lipoprotein [K02035]
  SA40_0163: putative transport system permease [K02033]
  appB (SA40_0860): putative oligopeptide transport system permease protein [K02033]
  SA40_1258: putative oligopeptide transport system permease [K02033]
  SA40_0164: putative transport system permease [K02034]
  appC (SA40_0861): putative oligopeptide transport system permease protein [K02034]
  SA40_1257: putative oligopeptide transport system permease [K02034]
  SA40_0162: ABC transporter ATP-binding protein [K02031]
  appD (SA40_0858): putative oligopeptide transport ATP-binding protein [K02031]
  SA40_1256: putative oligopeptide transporter ATPase [K02031]
  appF (SA40_0859): putative oligopeptide transport ATP-binding protein [K02032]
  SA40_1255: putative oligopeptide transporter ATPase [K02032]
  lacD (SA40_1947): tagatose 1,6-diphosphate aldolase [K01635; EC 4.1.2.40]
  SA40_1847: putative membrane protein [K03217]
  sspA (SA40_0919): V8 protease [K01318; EC 3.4.21.19]
  SA40_2350: glutamyl endopeptidase precursor [K01318; EC 3.4.21.19]
  SA40_0895: putative regulatory protein [K02250]
  secF (SA40_1506): putative protein-export membrane protein [K12257]
  secE (SA40_0475): preprotein translocase SecE subunit [K03073]
  secG (SA40_0718): putative protein-export membrane protein [K03075]
  secY (SA40_1977): preprotein translocase SecY subunit [K03076]
  SA40_2409: preprotein translocase SecY subunit-like protein [K03076]
  SA40_1507: putative exported protein [K03210]
  secA (SA40_0692): preprotein translocase SecA subunit [K03070; EC 7.4.2.8]
  SA40_2405: preprotein translocase SecA subunit-like protein [K03070; EC 7.4.2.8]
  SA40_1108: putative cell division protein [K03110]
  ffh (SA40_1110): signal recognition particle protein [K03106; EC 3.6.5.4]
  hlb (SA40_1779): phospholipase C precursor [K01114; EC 3.1.4.3]
